AGORA2 Enterococcus faecalis TX0630: Vitamin A metabolism
Organism: Enterococcus faecalis TX0630
4 reactions and 8 genes.

1. Retinol Dehydrogenase (All-Trans) (RDH1), EC 1.1.1.1, 1.1.1.105
   NAD+ + All-trans-Retinol <=> H+ + NADH + All-trans-Retinal  (cytosol)
   Genes: HMPREF9511_RS16380 or WP_002380323.1 or HMPREF9511_RS14235 or WP_002380965.1

2. Retinol Isomerase (11-Cis) (RETI1), EC 5.2.1.7
   All-trans-Retinol <=> 11-cis-retinol  (cytosol)
   Genes: WP_002362045.1 or WP_002362847.1

3. Long-Chain-Alcohol O-Fatty-Acyltransferase (HMR_6671), EC 2.3.1.75, 2.3.1.76, 2.3.1.135
   Palmitoyl-CoA (n-C16:0CoA) + 11-cis-retinol <=> 11-Cis-Retinyl-Palmitate + CoA  (cytosol)
   Genes: HMPREF9511_RS16135 or WP_002355836.1

4. Acyl-CoA:retinol O-acyltransferase (RTNLAT)
   Acyl coenzyme A + All-trans-Retinol <=> Retinyl Ester + CoA + H+  (cytosol)
   Genes: WP_002355836.1 or HMPREF9511_RS16135

Genes: HMPREF9511_RS16135, WP_002355836.1, HMPREF9511_RS16380, WP_002380323.1, HMPREF9511_RS14235, WP_002380965.1, WP_002362045.1, WP_002362847.1